AGORA 1.03 Streptococcus agalactiae A909: Glutamate metabolism
Organism: Streptococcus agalactiae A909
5 reactions and 4 genes.

- D-Glutamate ⇌ L-glutamate(1-) in the cytosol. glutamate racemase (EC 5.1.1.3), encoded by 205921.3.peg.1948.
- 2-Oxoglutarate + L-alanine ⇌ L-glutamate(1-) + pyruvate in the cytosol. L-Alanine Transaminase (EC 2.6.1.2), encoded by 205921.3.peg.1879.
- ATP + L-glutamate(1-) + Ammonium → ADP + L-glutamine + H+ + phosphate in the cytosol. Glutamine Synthetase (EC 6.3.1.2), encoded by 205921.3.peg.1305.
- L-glutamate(1-) + H2O + NADP+ ⇌ 2-Oxoglutarate + H+ + NADPH + Ammonium in the cytosol. glutamate dehydrogenase (NADP) (EC 1.4.1.13, 1.4.1.3, 1.4.1.4), encoded by 205921.3.peg.1645.
- 1-Pyrroline-5-carboxylate + 2 H2O + NAD+ → L-glutamate(1-) + H+ + NADH in the cytosol. 1-pyrroline-5-carboxylate dehydrogenase (EC 1.2.1.88, 1.5.1.12), no gene assigned.